Pathway: beta-Lactam resistance - Bacillus subtilis subsp. subtilis JH642
KEGG pathway bsul01501
Organism: Bacillus subtilis subsp. subtilis JH642 (Prokaryotes > Bacteria > Bacilli > Bacillus)
Derived from the reference map by orthology, which does not show that the pathway is active here.
Class: Human Diseases > Drug resistance: antimicrobial

The beta-lactam antibiotics are the most widely used group of antibiotics, which exert their effect by interfering with the structural crosslinking of peptidoglycans in bacterial cell walls. Over the past decades, a rapid increase in the number of beta-lactam-resistant clinical isolates is observed. Bacterial resistance to beta-lactam antibiotics can be achieved by any of the following strategies: producing inactivating enzymes called beta-lactamases, altering the beta-lactam targets of penicillin-binding proteins (PBPs), reducing transport of beta-lactams into the periplasmic space via changes in porins, and using the mechanisms for exclusion of beta-lactams by way of efflux pumps. Resistance may result from intrinsic properties of organisms, through gene mutations, and through plasmid- and transposon-specified genes.

Interactions and regulation (reference wiring, genes placed by orthology):
- ybxI inhibits beta-Lactam antibiotics.
- beta-Lactam antibiotics inhibits ponA, pbpF and bmrA.
- beta-Lactam antibiotics indirectly activates oppA group (oppA, oppB, oppC, oppD, oppF).
- oppA group indirectly activates nagZ.
- penP inhibits beta-Lactam antibiotics.

Genes:
- nagZ (BSUA_00210): beta-hexosaminidase, lipoprotein [K01207; EC 3.2.1.52]
- ponA (BSUA_02399): peptidoglycan glycosyltransferase [K05366; EC 2.4.99.28, 3.4.16.4]
- oppF (BSUA_01247): oligopeptide transport system ATP-binding protein [K10823]
- pbpF (BSUA_01108): penicillin-binding protein 2C required for spore germination [K12555; EC 2.4.99.28, 3.4.16.4]
- oppA (BSUA_01243): oligopeptide transport system substrate-binding protein [K15580]
- oppB (BSUA_01244): oligopeptide transport system permease protein [K15581]
- oppC (BSUA_01245): oligopeptide transport system permease protein [K15582]
- oppD (BSUA_01246): oligopeptide transport system ATP-binding protein [K15583]
- penP (BSUA_02022): beta-lactamase [K17836; EC 3.5.2.6]
- ybxI (BSUA_00257): exported beta-lactamase [K17838; EC 3.5.2.6]
- bmrA (BSUA_03712): efflux transporter ATP-binding and permease [K18104; EC 7.6.2.2]
